L_lactis_310 (DriesClose/Validation-PaRMMoSaHN): CMP phosphorylation
Organism: an organism or community that the file does not name
14 reactions and 3 genes.

1. ATP:2'-deoxy-5-hydroxymethylcytidine-5'-diphosphate phosphotransferase, EC 2.7.4.6
   ATP + 2'-Deoxy-5-hydroxymethylcytidine-5'-diphosphate <=> ADP + 2'-Deoxy-5-hydroxymethylcytidine-5'-triphosphate  (cytosol)
   Genes: MAHDIM_11880

2. ATP:UDP phosphotransferase, EC 2.7.4.6
   ATP + UDP <=> ADP + UTP  (cytosol)
   Genes: MAHDIM_11880

3. ATP:GDP phosphotransferase, EC 2.7.4.6
   ATP + GDP <=> ADP + GTP  (cytosol)
   Genes: MAHDIM_11880

4. ATP:nucleoside-diphosphate phosphotransferase, EC 2.7.4.6
   ATP + NDP <=> ADP + NTP  (cytosol)
   Genes: MAHDIM_11880

5. ATP:CMP phosphotransferase, EC 2.7.4.14, 2.7.4.25
   H+ + ATP + CMP => ADP + CDP  (cytosol)
   Genes: MAHDIM_09620 or MAHDIM_11580

6. ATP:CDP phosphotransferase, EC 2.7.4.6
   ATP + CDP <=> ADP + CTP  (cytosol)
   Genes: MAHDIM_11880

7. ATP:IDP phosphotransferase, EC 2.7.4.6
   ATP + IDP <=> ADP + ITP  (cytosol)
   Genes: MAHDIM_11880

8. ATP:dADP phosphotransferase, EC 2.7.4.6
   ATP + dADP <=> ADP + dATP  (cytosol)
   Genes: MAHDIM_11880

9. ATP:dCMP phosphotransferase, EC 2.7.4.14, 2.7.4.25
   H+ + ATP + dCMP <=> ADP + dCDP  (cytosol)
   Genes: MAHDIM_09620 or MAHDIM_11580

10. ATP:dCDP phosphotransferase, EC 2.7.4.6
   ATP + dCDP <=> ADP + dCTP  (cytosol)
   Genes: MAHDIM_11880

11. ATP:dGDP phosphotransferase, EC 2.7.4.6
   ATP + dGDP <=> ADP + dGTP  (cytosol)
   Genes: MAHDIM_11880

12. ATP:dTDP phosphotransferase, EC 2.7.4.6
   ATP + dTDP <=> ADP + TTP  (cytosol)
   Genes: MAHDIM_11880

13. ATP:dUDP phosphotransferase, EC 2.7.4.6
   ATP + dUDP <=> ADP + dUTP  (cytosol)
   Genes: MAHDIM_11880

14. ATP:dIDP phosphotransferase, EC 2.7.4.6
   ATP + dIDP <=> ADP + dITP  (cytosol)
   Genes: MAHDIM_11880